One subsystem of iEco1344_EDL933 (laurashub/BMI206IndividualProject), a genome-scale metabolic model of an organism or community that the file does not name: 8 reactions and 9 genes.

1. Isocitrate lyase, EC 4.1.3.1
   Isocitrate -> Glyoxylate + Succinate  (cytosol)
   Genes: Z5601

2. malate synthase, EC 4.1.3.2
   Acetyl-CoA + Glyoxylate + H2O -> CoA + H+ + L-Malate  (cytosol)
   Genes: Z5600

3. malic enzyme (NAD), EC 1.1.1.38
   L-Malate + NAD+ -> CO2 + NADH + Pyruvate  (cytosol)
   Genes: Z2231

4. malic enzyme (NADP), EC 1.1.1.40
   L-Malate + NADP+ -> CO2 + NADPH + Pyruvate  (cytosol)
   Genes: Z3719

5. inorganic diphosphatase, EC 3.6.1.1
   H2O + Diphosphate -> H+ + 2 Phosphate  (cytosol)
   Genes: (Z5837) or (Z3765) or (Z4052)

6. inorganic triphosphatase, EC 3.6.1.1
   H2O + Inorganic triphosphate -> H+ + Phosphate + Diphosphate  (cytosol)
   Genes: (Z4052) or (Z3765)

7. phosphoenolpyruvate carboxylase, EC 4.1.1.31
   CO2 + H2O + Phosphoenolpyruvate -> H+ + Oxaloacetate + Phosphate  (cytosol)
   Genes: Z5514

8. phosphoenolpyruvate carboxykinase, EC 4.1.1.49
   ATP + Oxaloacetate -> ADP + CO2 + Phosphoenolpyruvate  (cytosol)
   Genes: Z4758

Subsystem: Anaplerotic Reactions